A KEGG organism pathway
Organism: Bifidobacterium animalis subsp. lactis ATCC 27673 (Prokaryotes > Bacteria > Actinomycetota > Bifidobacterium)
Projected from a reference pathway through KEGG orthologs, so not all of it need apply to this organism.

Reaction sequence 1:
1) Acetyl-[acyl-carrier protein] + Malonyl-[acyl-carrier protein] => Acetoacetyl-[acp]. Acetyl-[acyl-carrier protein] + Malonyl-[acyl-carrier protein] <=> Acetoacetyl-[acp] + CO2 + Acyl-carrier protein (R04355, EC 2.3.1.-). Catalysed by fatty acid synthase, bacteria type: BLAC_01595.
2) Acetoacetyl-[acp] <=> (3R)-3-Hydroxybutanoyl-[acyl-carrier protein]. (3R)-3-Hydroxybutanoyl-[acyl-carrier protein] + NADP+ <=> Acetoacetyl-[acp] + NADPH + H+ (R04533, EC 2.3.1.-). Catalysed by fatty acid synthase, bacteria type: BLAC_01595.
3) (3R)-3-Hydroxybutanoyl-[acyl-carrier protein] <=> But-2-enoyl-[acyl-carrier protein]. (3R)-3-Hydroxybutanoyl-[acyl-carrier protein] <=> But-2-enoyl-[acyl-carrier protein] + H2O (R04428, EC 2.3.1.-). Catalysed by fatty acid synthase, bacteria type: BLAC_01595.
4) But-2-enoyl-[acyl-carrier protein] <=> Butyryl-[acp]. Butyryl-[acp] + NAD+ <=> But-2-enoyl-[acyl-carrier protein] + NADH + H+ (R04429, EC 2.3.1.-). Catalysed by fatty acid synthase, bacteria type: BLAC_01595.
5) Butyryl-[acp] + Malonyl-[acyl-carrier protein] => 3-Oxohexanoyl-[acp]. Butyryl-[acp] + Malonyl-[acyl-carrier protein] <=> 3-Oxohexanoyl-[acp] + CO2 + Acyl-carrier protein (R04952, EC 2.3.1.-). Catalysed by fatty acid synthase, bacteria type: BLAC_01595.
6) 3-Oxohexanoyl-[acp] <=> (3R)-3-Hydroxyhexanoyl-[acyl-carrier protein]. (3R)-3-Hydroxyhexanoyl-[acyl-carrier protein] + NADP+ <=> 3-Oxohexanoyl-[acp] + NADPH + H+ (R04953, EC 2.3.1.-). Catalysed by fatty acid synthase, bacteria type: BLAC_01595.
7) (3R)-3-Hydroxyhexanoyl-[acyl-carrier protein] <=> trans-Hex-2-enoyl-[acp]. (3R)-3-Hydroxyhexanoyl-[acyl-carrier protein] <=> trans-Hex-2-enoyl-[acp] + H2O (R04954, EC 2.3.1.-). Catalysed by fatty acid synthase, bacteria type: BLAC_01595.
8) trans-Hex-2-enoyl-[acp] <=> Hexanoyl-[acp]. Hexanoyl-[acp] + NAD+ <=> trans-Hex-2-enoyl-[acp] + NADH + H+ (R04955, EC 2.3.1.-). Catalysed by fatty acid synthase, bacteria type: BLAC_01595.
9) Hexanoyl-[acp] + Malonyl-[acyl-carrier protein] => 3-Oxooctanoyl-[acp]. Hexanoyl-[acp] + Malonyl-[acyl-carrier protein] <=> 3-Oxooctanoyl-[acp] + CO2 + Acyl-carrier protein (R04957, EC 2.3.1.-). Catalysed by fatty acid synthase, bacteria type: BLAC_01595.
10) 3-Oxooctanoyl-[acp] <=> (3R)-3-Hydroxyoctanoyl-[acyl-carrier protein]. (3R)-3-Hydroxyoctanoyl-[acyl-carrier protein] + NADP+ <=> 3-Oxooctanoyl-[acp] + NADPH + H+ (R04536, EC 2.3.1.-). Catalysed by fatty acid synthase, bacteria type: BLAC_01595.
11) (3R)-3-Hydroxyoctanoyl-[acyl-carrier protein] <=> trans-Oct-2-enoyl-[acp]. (3R)-3-Hydroxyoctanoyl-[acyl-carrier protein] <=> trans-Oct-2-enoyl-[acp] + H2O (R04537, EC 2.3.1.-). Catalysed by fatty acid synthase, bacteria type: BLAC_01595.
12) trans-Oct-2-enoyl-[acp] <=> Octanoyl-[acp]. Octanoyl-[acp] + NAD+ <=> trans-Oct-2-enoyl-[acp] + NADH + H+ (R04958, EC 2.3.1.-). Catalysed by fatty acid synthase, bacteria type: BLAC_01595.
13) Octanoyl-[acp] + Malonyl-[acyl-carrier protein] => 3-Oxodecanoyl-[acp]. Octanoyl-[acp] + Malonyl-[acyl-carrier protein] <=> 3-Oxodecanoyl-[acp] + CO2 + Acyl-carrier protein (R04960, EC 2.3.1.-). Catalysed by fatty acid synthase, bacteria type: BLAC_01595.
14) 3-Oxodecanoyl-[acp] <=> (3R)-3-Hydroxydecanoyl-[acyl-carrier protein]. (3R)-3-Hydroxydecanoyl-[acyl-carrier protein] + NADP+ <=> 3-Oxodecanoyl-[acp] + NADPH (R04534, EC 2.3.1.-). Catalysed by fatty acid synthase, bacteria type: BLAC_01595.
15) (3R)-3-Hydroxydecanoyl-[acyl-carrier protein] <=> trans-Dec-2-enoyl-[acp]. (3R)-3-Hydroxydecanoyl-[acyl-carrier protein] <=> trans-Dec-2-enoyl-[acp] + H2O (R04535, EC 2.3.1.-). Catalysed by fatty acid synthase, bacteria type: BLAC_01595.
16) trans-Dec-2-enoyl-[acp] <=> Decanoyl-[acp]. Decanoyl-[acp] + NAD+ <=> trans-Dec-2-enoyl-[acp] + NADH + H+ (R04961, EC 2.3.1.-). Catalysed by fatty acid synthase, bacteria type: BLAC_01595.
17) Decanoyl-[acp] + Malonyl-[acyl-carrier protein] => 3-Oxododecanoyl-[acp]. Decanoyl-[acp] + Malonyl-[acyl-carrier protein] <=> 3-Oxododecanoyl-[acp] + CO2 + Acyl-carrier protein (R04963, EC 2.3.1.-). Catalysed by fatty acid synthase, bacteria type: BLAC_01595.
18) 3-Oxododecanoyl-[acp] <=> (3R)-3-Hydroxydodecanoyl-[acyl-carrier protein]. (3R)-3-Hydroxydodecanoyl-[acyl-carrier protein] + NADP+ <=> 3-Oxododecanoyl-[acp] + NADPH + H+ (R04964, EC 2.3.1.-). Catalysed by fatty acid synthase, bacteria type: BLAC_01595.
19) (3R)-3-Hydroxydodecanoyl-[acyl-carrier protein] <=> trans-Dodec-2-enoyl-[acp]. (3R)-3-Hydroxydodecanoyl-[acyl-carrier protein] <=> trans-Dodec-2-enoyl-[acp] + H2O (R04965, EC 2.3.1.-). Catalysed by fatty acid synthase, bacteria type: BLAC_01595.
20) trans-Dodec-2-enoyl-[acp] <=> Dodecanoyl-[acyl-carrier protein]. Dodecanoyl-[acyl-carrier protein] + NAD+ <=> trans-Dodec-2-enoyl-[acp] + NADH + H+ (R04724, EC 2.3.1.-). Catalysed by fatty acid synthase, bacteria type: BLAC_01595.
21) Dodecanoyl-[acyl-carrier protein] + Malonyl-[acyl-carrier protein] => 3-Oxotetradecanoyl-[acp]. Dodecanoyl-[acyl-carrier protein] + Malonyl-[acyl-carrier protein] <=> 3-Oxotetradecanoyl-[acp] + CO2 + Acyl-carrier protein (R04726, EC 2.3.1.-). Catalysed by fatty acid synthase, bacteria type: BLAC_01595.
22) 3-Oxotetradecanoyl-[acp] <=> (3R)-3-Hydroxytetradecanoyl-[acyl-carrier protein]. (3R)-3-Hydroxytetradecanoyl-[acyl-carrier protein] + NADP+ <=> 3-Oxotetradecanoyl-[acp] + NADPH + H+ (R04566, EC 2.3.1.-). Catalysed by fatty acid synthase, bacteria type: BLAC_01595.
23) (3R)-3-Hydroxytetradecanoyl-[acyl-carrier protein] <=> trans-Tetradec-2-enoyl-[acp]. (3R)-3-Hydroxytetradecanoyl-[acyl-carrier protein] <=> trans-Tetradec-2-enoyl-[acp] + H2O (R04568, EC 2.3.1.-). Catalysed by fatty acid synthase, bacteria type: BLAC_01595.
24) trans-Tetradec-2-enoyl-[acp] <=> Tetradecanoyl-[acp]. Tetradecanoyl-[acp] + NAD+ <=> trans-Tetradec-2-enoyl-[acp] + NADH + H+ (R04966, EC 2.3.1.-). Catalysed by fatty acid synthase, bacteria type: BLAC_01595.
25) Tetradecanoyl-[acp] + Malonyl-[acyl-carrier protein] => 3-Oxohexadecanoyl-[acp]. Tetradecanoyl-[acp] + Malonyl-[acyl-carrier protein] <=> 3-Oxohexadecanoyl-[acp] + CO2 + Acyl-carrier protein (R04968, EC 2.3.1.-). Catalysed by fatty acid synthase, bacteria type: BLAC_01595.
26) 3-Oxohexadecanoyl-[acp] <=> (3R)-3-Hydroxypalmitoyl-[acyl-carrier protein]. (3R)-3-Hydroxypalmitoyl-[acyl-carrier protein] + NADP+ <=> 3-Oxohexadecanoyl-[acp] + NADPH + H+ (R04543, EC 2.3.1.-). Catalysed by fatty acid synthase, bacteria type: BLAC_01595.
27) (3R)-3-Hydroxypalmitoyl-[acyl-carrier protein] <=> trans-Hexadec-2-enoyl-[acp]. (3R)-3-Hydroxypalmitoyl-[acyl-carrier protein] <=> trans-Hexadec-2-enoyl-[acp] + H2O (R04544, EC 2.3.1.-). Catalysed by fatty acid synthase, bacteria type: BLAC_01595.
28) trans-Hexadec-2-enoyl-[acp] <=> Hexadecanoyl-[acp]. Hexadecanoyl-[acp] + NAD+ <=> trans-Hexadec-2-enoyl-[acp] + NADH + H+ (R04969, EC 2.3.1.-). Catalysed by fatty acid synthase, bacteria type: BLAC_01595.

Reaction sequence 2:
1) Acetyl-CoA <=> Malonyl-CoA. ATP + Acetyl-CoA + HCO3- <=> ADP + Orthophosphate + Malonyl-CoA (R00742, EC 6.4.1.2). Catalysed by acetyl-CoA/propionyl-CoA/long-chain acyl-CoA carboxylase, biotin carboxylase, biotin carboxyl carrier protein: BLAC_00715, BLAC_01585.
2) Malonyl-CoA => Malonyl-[acyl-carrier protein]. Malonyl-CoA + Acyl-carrier protein <=> CoA + Malonyl-[acyl-carrier protein] (R01626, EC 2.3.1.-). Catalysed by fatty acid synthase, bacteria type: BLAC_01595.
3) From the substrate of step 1: Acetyl-CoA => Acetyl-[acyl-carrier protein]. Acetyl-CoA + Acyl-carrier protein <=> CoA + Acetyl-[acyl-carrier protein] (R01624, EC 2.3.1.-). Catalysed by fatty acid synthase, bacteria type: BLAC_01595.
4) Acetyl-[acyl-carrier protein] + Malonyl-[acyl-carrier protein] => Acetoacetyl-[acp]. Reaction R04355 (BLAC_01595), as in step 1 of reaction sequence 1.

Further reactions:
- Hexadecanoic acid => Palmitoyl-CoA. ATP + Hexadecanoic acid + CoA <=> AMP + Palmitoyl-CoA + Diphosphate (R01280, EC 6.2.1.3). Catalysed by long-chain-fatty-acid---CoA ligase: BLAC_03930, BLAC_03410, BLAC_04590, BLAC_06995.
- Hexadecanoyl-[acp] + Malonyl-[acyl-carrier protein] => 3-Oxostearoyl-[acp]. Hexadecanoyl-[acp] + Malonyl-[acyl-carrier protein] <=> 3-Oxostearoyl-[acp] + Acyl-carrier protein + CO2 (R07762, EC 2.3.1.-). Catalysed by fatty acid synthase, bacteria type: BLAC_01595.
- 3-Oxostearoyl-[acp] <=> (3R)-3-Hydroxyoctadecanoyl-[acyl-carrier protein]. 3-Oxostearoyl-[acp] + NADPH + H+ <=> (3R)-3-Hydroxyoctadecanoyl-[acyl-carrier protein] + NADP+ (R07763, EC 2.3.1.-). Catalysed by fatty acid synthase, bacteria type: BLAC_01595.
- (3R)-3-Hydroxyoctadecanoyl-[acyl-carrier protein] <=> (2E)-Octadecenoyl-[acp]. (3R)-3-Hydroxyoctadecanoyl-[acyl-carrier protein] <=> (2E)-Octadecenoyl-[acp] + H2O (R07764, EC 2.3.1.-). Catalysed by fatty acid synthase, bacteria type: BLAC_01595.
- (2E)-Octadecenoyl-[acp] <=> Octadecanoyl-[acyl-carrier protein]. (2E)-Octadecenoyl-[acp] + NADH + H+ <=> Octadecanoyl-[acyl-carrier protein] + NAD+ (R07765, EC 2.3.1.-). Catalysed by fatty acid synthase, bacteria type: BLAC_01595.
- Hexadecanoyl-[acp] => Palmitoyl-CoA. Hexadecanoyl-[acp] + CoA <=> Palmitoyl-CoA + Acyl-carrier protein (R10700, EC 2.3.1.-). Catalysed by fatty acid synthase, bacteria type: BLAC_01595.
- Long-chain fatty acid => Long-chain acyl-CoA. ATP + Long-chain fatty acid + CoA <=> AMP + Diphosphate + Long-chain acyl-CoA (R00390, EC 6.2.1.3). Catalysed by long-chain-fatty-acid---CoA ligase: BLAC_03930, BLAC_03410, BLAC_04590, BLAC_06995.
- Malonyl-CoA + Acetyl-CoA => Long-chain acyl-CoA. Acetyl-CoA + n Malonyl-CoA + n NADPH + n NADH + 2n H+ <=> Long-chain acyl-CoA + n CoA + n CO2 + n NADP+ + n NAD+ + n H2O (R12328, EC 2.3.1.-). Catalysed by fatty acid synthase, bacteria type: BLAC_01595.

The pathway described above: Fatty acid biosynthesis - Bifidobacterium animalis subsp. lactis ATCC 27673
KEGG pathway banl00061
Class: Metabolism > Lipid metabolism

Modules complete in this genome:
- beta-Oxidation, acyl-CoA synthesis (M00086)
- Fatty acid biosynthesis, elongation (M00083)
